One subsystem of Path2Models BMID000000142783, a genome-scale metabolic model of Listeria monocytogenes SLCC2755: 10 reactions and 11 genes.
The model assigns no subsystems; reactions are grouped by the KEGG pathway of their KEGG reaction, so a group may be only a fragment of its pathway. Arrows are two-way because the pipeline did not curate directions.

1. 1-(5-phospho-D-ribosyl)-ATP:diphosphate phospho-alpha-D-ribosyl-transferase, EC 2.4.2.17
   ATP + 5-phosphoribosyl diphosphate <=> diphosphate(3-) + 1-(5-phospho-D-ribosyl)-ATP  (intracellular)
   Genes: LMOSLCC2755_0573 or LMOSLCC2755_0574

2. Phosphoribosyl-ATP pyrophosphohydrolase, EC 3.6.1.31
   H(+) + diphosphate(3-) + 1-(5-phosphoribosyl)-5'-AMP <=> 1-(5-phospho-D-ribosyl)-ATP + H2O  (intracellular)
   Genes: LMOSLCC2755_0566

3. 5-Amino-2-oxopentanoate:2-oxoglutarate aminotransferase, EC 2.6.1.9
   3-(imidazol-4-yl)-2-oxopropyl phosphate(2-) + L-glutamate <=> L-histidinol phosphate(1-) + 2-oxoglutarate  (intracellular)
   Genes: LMOSLCC2755_1985

4. L-Histidinol-phosphate phosphohydrolase, EC 3.1.3.15
   L-histidinol(1+) + phosphate <=> L-histidinol phosphate(1-) + H2O  (intracellular)
   Genes: LMOSLCC2755_0575

5. D-erythro-1-(Imidazol-4-yl)glycerol 3-phosphate hydro-lyase, EC 4.2.1.19
   3-(imidazol-4-yl)-2-oxopropyl phosphate(2-) + H2O <=> D-erythro-1-(imidazol-4-yl)glycerol 3-phosphate(2-)  (intracellular)
   Genes: LMOSLCC2755_0571

6. R04558, EC 2.4.2.-, 4.1.3.-
   H(+) + D-erythro-1-(imidazol-4-yl)glycerol 3-phosphate(2-) + 5-amino-1-(5-phospho-D-ribosyl)imidazole-4-carboxamide(2-) + L-glutamate <=> 5-[(5-phospho-1-deoxy-D-ribulos-1-ylimino)methylamino]-1-(5-phospho-D-ribosyl)imidazole-4-carboxamide + L-glutamine zwitterion  (intracellular)
   Genes: LMOSLCC2755_0568 or LMOSLCC2755_0570

7. N-(5'-Phospho-D-ribosylformimino)-5-amino-1- (5''-phospho-D-ribosyl)-4-imidazolecarboxamide ketol-isomerase, EC 5.3.1.16
   1-(5-phospho-D-ribosyl)-5-[(5-phospho-D-ribosylamino)methylideneamino]imidazole-4-carboxamide(4-) <=> 5-[(5-phospho-1-deoxy-D-ribulos-1-ylimino)methylamino]-1-(5-phospho-D-ribosyl)imidazole-4-carboxamide  (intracellular)
   Genes: LMOSLCC2755_0569

8. 1-(5-phospho-D-ribosyl)-AMP 1,6-hydrolase, EC 3.5.4.19
   1-(5-phospho-D-ribosyl)-5-[(5-phospho-D-ribosylamino)methylideneamino]imidazole-4-carboxamide(4-) <=> 1-(5-phosphoribosyl)-5'-AMP + H2O  (intracellular)
   Genes: LMOSLCC2755_0567

9. L-histidinal:NAD+ oxidoreductase, EC 1.1.1.23
   H2O + L-histidinal + NAD(+) <=> 2 H(+) + NADH(2-) + L-histidine zwitterion  (intracellular)
   Genes: LMOSLCC2755_0572

10. L-Histidinol:NAD+ oxidoreductase, EC 1.1.1.23
   H(+) + NADH(2-) + L-histidinal <=> L-histidinol(1+) + NAD(+)  (intracellular)
   Genes: LMOSLCC2755_0572

Genes: LMOSLCC2755_0573, LMOSLCC2755_0574, LMOSLCC2755_0572, LMOSLCC2755_0575, LMOSLCC2755_1985, LMOSLCC2755_0571, LMOSLCC2755_0569, LMOSLCC2755_0567, LMOSLCC2755_0566, LMOSLCC2755_0568, LMOSLCC2755_0570

Subsystem: Histidine metabolism